One subsystem of AGORA2 Enterococcus faecalis R712, a genome-scale metabolic model of Enterococcus faecalis R712, version 2.01: 12 reactions and 2 genes.

reaction | equation | compartment | EC | gene rule | PMID
adenosylcobinamide amidohydrolase | adenosyl-cobyric acid + 1-Aminopropan-2-ol ⇌ Adenosyl cobinamide + Water | cytosol | 3.5.1.90 | WP_002369613.1 | -
Adenosyl cobinamide kinase | Adenosyl cobinamide + ATP → Adenosyl cobinamide phosphate + ADP + proton | cytosol | 2.7.1.156 | - | -
Adenosyl cobinamide phosphate guanyltransferase | Adenosyl cobinamide phosphate + GTP + proton → Adenosine-GDP-cobinamide + Diphosphate | cytosol | 2.7.1.156 | - | -
Adenosylcobalamin 5-phosphate synthase | Adenosine-GDP-cobinamide + N1-(alpha-D-ribosyl)-5,6-dimethylbenzimidazole → Adenosylcobalamin + GMP + proton | cytosol | 3.1.3.73 | - | -
Cobinamide adenyltransferase | ATP + Cobinamide + proton ⇌ Adenosyl cobinamide + triphosphate(5-) | cytosol | 2.5.1.17 | - | -
Oxygen Independent coproporphyrinogen-III oxidase | 2 S-Adenosyl-L-methionine + Coproporphyrinogen III → 2 Carbon dioxide + 2 5-Deoxyadenosine + 2 L-methionine + Protoporphyrinogen IX | cytosol | 1.3.99.22 | - | -
protoporphyrinogen oxidase (anaerobic) | 3 Fumarate + Protoporphyrinogen IX → Protoporphyrin + 3 Succinate | cytosol | 1.3.3.4 | - | -
cob(I)yrinic acid a,c-diamide adenosyltransferase | ATP + Cob(I)yrinate a,c diamide + proton → Adenosyl cobyrinate diamide + triphosphate(5-) | cytosol | 2.5.1.17 | 699186.3.692_31.peg | -
alpha-ribazole 5-phosphate phosphatase | N1-(5-Phospho-alpha-D-ribosyl)-5,6-dimethylbenzimidazole + Water → hydrogenphosphate + N1-(alpha-D-ribosyl)-5,6-dimethylbenzimidazole | cytosol | 3.1.3.- | - | -
uroporphyrinogen methyltransferase | 2 S-Adenosyl-L-methionine + Uroporphyrinogen III → 2 S-Adenosyl-L-homocysteine + dihydrosirohydrochlorin + proton | cytosol | 2.1.1.107 | - | -
sirohydrochlorin dehydrogenase (NAD) | dihydrosirohydrochlorin + Nicotinamide adenine dinucleotide → proton + Nicotinamide adenine dinucleotide - reduced + sirohydrochlorin | cytosol | 1.3.1.76, 2.1.1.107 | - | -
sirohydrochlorin ferrochelatase | Fe2+ + sirohydrochlorin → 3 proton + Siroheme | cytosol | 2.1.1.107, 1.3.1.76, 4.99.1.4 | - | -

Subsystem: Vitamin B12 metabolism